4F10 (sirno/niche_expansion_data): Glyoxylate and dicarboxylate metabolism
Organism: an organism or community that the file does not name
4 reactions and 5 genes.
The model file names no subsystems; reactions are grouped by the subsystem or pathway that their identifiers have in BiGG, VMH, KEGG or MetaCyc, so a group may be only a fragment of its pathway.

- Glycolate + O2 → Glyoxylate + Hydrogen peroxide in the cytosol. Glycolate oxidase (EC 1.1.3.15), encoded by SEED_fig_6666666_336700_peg_4045.
- Glyoxylate + H2O + NAD+ → 2 H+ + NADH + Oxalate in the cytosol. Glyoxylate oxidase, encoded by SEED_fig_6666666_336700_peg_1798 or SEED_fig_6666666_336700_peg_282.
- Glyoxylate + L-Serine ⇌ Glycine + Hydroxypyruvate in the cytosol. Serine-glyoxilate aminotransferase (EC 2.6.1.45), encoded by SEED_fig_6666666_336700_peg_3345.
- Glycine + H2O + O2 → Glyoxylate + Hydrogen peroxide + Ammonium in the cytosol. Glycine oxidase (EC 1.4.3.19, 1.4.3.3), encoded by SEED_fig_6666666_336700_peg_2814.

Genes: SEED_fig_6666666_336700_peg_1798, SEED_fig_6666666_336700_peg_282, SEED_fig_6666666_336700_peg_4045, SEED_fig_6666666_336700_peg_2814, SEED_fig_6666666_336700_peg_3345